Phosphate and sulfur in an organism or community that the file does not name
Subsystem of SRR9275180.asm1 (Gibbons-Lab/2021_microbiome_course_data), a genome-scale metabolic model of an organism or community that the file does not name. It holds 3 reactions.
The model file names no subsystems; reactions are grouped by the subsystem or pathway that their identifiers have in BiGG, VMH, KEGG or MetaCyc, so a group may be only a fragment of its pathway.

1. FMN dependent monooxygenase  hexanesulfonate
   Flavin mononucleotide reduced C17H21N4O9P + Hexanesulfonate + O2 => FMN C17H19N4O9P + H2O + H+ + Hexanal + Sulfite  (cytosol)
   MetaNetX MNXR99490

2. Sulfite reductase  NADPH2, EC 1.8.1.2
   3 H2O + Hydrogen sulfide + 3 NADP+ <=> 5 H+ + 3 NADPH + Sulfite  (cytosol)
   Rhea 13801, 13802; KEGG R00858; MetaNetX MNXR104650

3. FMN dependent monooxygenase  taurine
   Flavin mononucleotide reduced C17H21N4O9P + O2 + Taurine => Aminoacetaldehyde C2H5NO + FMN C17H19N4O9P + H2O + H+ + Sulfite  (cytosol)
   MetaNetX MNXR99492